One subsystem of KBase model GCF_001693675.1, a genome-scale metabolic model of Streptomyces clavuligerus: 3 reactions and 7 genes.
The model file names no subsystems; reactions are grouped by the subsystem or pathway that their identifiers have in BiGG, VMH, KEGG or MetaCyc, so a group may be only a fragment of its pathway.

1. carbonate hydro-lyase (carbon-dioxide-forming), EC 4.2.1.1
   H+ + H2CO3 <=> H2O + CO2  (cytosol)
   Genes: BB341_RS27755 and BB341_RS15730 and BB341_RS29240 and BB341_RS21595 and BB341_RS03975 and BB341_RS27295

2. nitric oxide, NAD(P)H2:oxygen oxidoreductase, EC 1.14.12.17
   NADH + 2 O2 + 2 NO <=> NAD + H+ + 2 Nitrate  (cytosol)
   Genes: BB341_RS26740

3. nitric oxide, NADPH2:oxygen oxidoreductase, EC 1.14.12.17
   NADPH + 2 O2 + 2 NO <=> NADP + H+ + 2 Nitrate  (cytosol)
   Genes: BB341_RS26740

Genes: BB341_RS27755, BB341_RS15730, BB341_RS29240, BB341_RS21595, BB341_RS03975, BB341_RS27295, BB341_RS26740

Subsystem: Nitrogen metabolism